Citric acid cycle in Bacteroides fragilis CL05T00C42
Subsystem of AGORA2 Bacteroides fragilis CL05T00C42, a genome-scale metabolic model of Bacteroides fragilis CL05T00C42, version 2.01. It holds 17 reactions and 20 genes.

- Citrate ⇌ cis-Aconitate + H2O in the cytosol. aconitase (half-reaction A, Citrate hydro-lyase) (EC 4.2.1.3), encoded by unknown gene and (WP_005802348.1 or HMPREF1079_RS09550).
- cis-Aconitate + H2O ⇌ Isocitrate in the cytosol. aconitase (half-reaction B, Isocitrate hydro-lyase) (EC 4.2.1.3), encoded by unknown gene and (WP_005802348.1 or HMPREF1079_RS09550).
- Isocitrate + NADP+ → 2-Oxoglutarate + CO2 + NADPH in the cytosol. Isocitrate Dehydrogenase (NADP) (EC 1.1.1.42), encoded by 997880.3.3623_7.peg.
- CO2 + Reduced ferredoxin + Succinyl-CoA ⇌ 2-Oxoglutarate + CoA + Oxidized ferredoxin + H+ in the cytosol. 2-oxoglutarate synthase (rev) (EC 1.2.7.3), encoded by 997880.3.1479_14.peg or 997880.3.1480_15.peg.
- Citrate + CoA + H+ ⇌ Acetyl-CoA + H2O + Oxaloacetate in the cytosol. Oxaloacetate synthase, reversible (EC 2.3.3.1, 2.3.3.3, 4.1.3.7), encoded by 997880.3.3622.peg.
- L-malate + NAD+ ⇌ H+ + NADH + Oxaloacetate in the cytosol. Malate Dehydrogenase (EC 1.1.1.299, 1.1.1.37), encoded by 997880.3.2175_38.peg or 997880.3.3096_38.peg.
- ITP(3-) + Oxaloacetate → CO2 + IDP(3-) + Phosphoenolpyruvate in the cytosol. ITP oxaloacetate carboxy lyase adding ITP phosphoenolpyruvate forming, irreversible, encoded by HMPREF1079_RS05770 or WP_005788745.1.
- ATP + Oxaloacetate ⇌ ADP + CO2 + Phosphoenolpyruvate in the cytosol. phosphoenolpyruvate carboxykinase (EC 4.1.1.49), no gene assigned.
- FADH2 + Ubiquinone-8 ⇌ FAD + Ubiquinol-8 in the cytosol. succinate dehyrdogenase (EC 1.3.99.1), encoded by (WP_005783490.1 or HMPREF1079_RS10935) and HMPREF1079_RS10940.
- Fumarate + Menaquinol 8 → Menaquinone 8 + Succinate in the cytosol. fumarate reductase (EC 1.3.99.1), encoded by 997880.3.1578_25_32.peg or 997880.3.1579_22.peg or 997880.3.1580_23.peg.
- Menaquinone 8 + Succinate → Fumarate + Menaquinol 8 in the cytosol. succinate dehydrogenase (irreversible) (menaquinone8), encoded by 997880.3.1578_25_32.peg.
- 2-Demethylmenaquinol 8 + Fumarate → 2-Demethylmenaquinone 8 + Succinate in the cytosol. fumarate reductase (EC 1.3.99.1), encoded by 997880.3.1578_25_32.peg or 997880.3.1579_22.peg or 997880.3.1580_23.peg.
- Ubiquinone-8 + Succinate → Fumarate + Ubiquinol-8 in the cytosol. succinate dehydrogenase (irreversible) (EC 1.3.5.2), encoded by 997880.3.1578_25_32.peg.
- Fumarate + Ubiquinol-8 → Ubiquinone-8 + Succinate in the cytosol. fumarate reductase (EC 1.3.99.1), no gene assigned.
- ATP + CoA + Succinate ⇌ ADP + phosphate + Succinyl-CoA in the cytosol. succinyl-CoA synthetase (ADP-forming) (EC 6.2.1.5), encoded by 997880.3.3828_21.peg or 997880.3.3829_20.peg.
- FAD + Succinate → FADH2 + Fumarate in the cytosol. SUCD1i, no gene assigned.
- Fumarate + H2O ⇌ L-malate in the cytosol. Fumarase (EC 4.2.1.2), encoded by 997880.3.1307_36.peg or 997880.3.4028_34.peg.

Genes: WP_005802348.1, HMPREF1079_RS09550, 997880.3.1578_25_32.peg, 997880.3.1579_22.peg, 997880.3.1580_23.peg, 997880.3.1307_36.peg, 997880.3.4028_34.peg, 997880.3.3623_7.peg, 997880.3.2175_38.peg, 997880.3.3096_38.peg, HMPREF1079_RS05770, WP_005788745.1, 997880.3.3622.peg, 997880.3.1479_14.peg, 997880.3.1480_15.peg, WP_005783490.1, HMPREF1079_RS10935, HMPREF1079_RS10940, 997880.3.3828_21.peg, 997880.3.3829_20.peg